Glycerophospholipid metabolism in Thermoanaerobacterium xylanolyticum LX-11
Subsystem of KBase model GCF_000189775.2, a genome-scale metabolic model of Thermoanaerobacterium xylanolyticum LX-11. It holds 50 reactions and 12 genes.
The model file names no subsystems; reactions are grouped by the subsystem or pathway that their identifiers have in BiGG, VMH, KEGG or MetaCyc, so a group may be only a fragment of its pathway.

1. diacylglycerol kinase (n-C14:1) (rxn08296_c0), EC 2.7.1.107
   ATP + 1,2-Diacyl-sn-glycerol ditetradec-7-enoyl ⇌ ADP + 1,2-ditetradec-7-enoyl-sn-glycerol 3-phosphate  (cytosol)
   Genes: THEXY_RS07660

2. CDP-diacylglycerol synthetase (n-C14:1) (rxn08308_c0), EC 2.7.7.41
   CTP + 1,2-ditetradec-7-enoyl-sn-glycerol 3-phosphate ⇌ PPi + H+ + CDP-1,2-ditetradec-7-enoylglycerol  (cytosol)
   Genes: THEXY_RS06640

3. Phosphatidylglycerol synthase (n-C14:1) (rxn09110_c0), EC 2.7.8.5
   Glycerol-3-phosphate + CDP-1,2-ditetradec-7-enoylglycerol ⇌ CMP + Phosphatidylglycerophosphate ditetradec-7-enoyl  (cytosol)
   Genes: THEXY_RS08610 and THEXY_RS06505

4. phosphatidylglycerol phosphate phosphatase (n-C14:1) (rxn09103_c0), EC 3.1.3.27
   H2O + Phosphatidylglycerophosphate ditetradec-7-enoyl → Phosphate + H+ + Phosphatidylglycerol ditetradec-7-enoyl  (cytosol)
   Genes: THEXY_RS01020

5. Glycerophosphodiester phosphodiesterase (Glycerophosphoglycerol) (rxn08669_c0), EC 3.1.4.46
   H2O + Glycerophosphoglycerol → H+ + Glycerol-3-phosphate + Glycerol  (cytosol)
   Genes: THEXY_RS05645

6. sn-Glycerol-3-phosphate:NADP+ 2-oxidoreductase (rxn00612_c0), EC 1.1.1.94
   NADP + Glycerol-3-phosphate ⇌ NADPH + H+ + Glycerone-phosphate  (cytosol)
   Genes: THEXY_RS05620

7. sn-Glycerol-3-phosphate:NAD+ 2-oxidoreductase (rxn00611_c0), EC 1.1.1.8, 1.1.1.94
   NAD + Glycerol-3-phosphate ⇌ NADH + H+ + Glycerone-phosphate  (cytosol)
   Genes: THEXY_RS05620

8. glycerol-3-phosphate acyltransferase (C18:0) (rxn08551_c0), EC 2.3.1.15
   H+ + Glycerol-3-phosphate + Octadecanoyl-ACP → ACP + 1-octadecanoyl-sn-glycerol 3-phosphate  (cytosol)
   Genes: THEXY_RS06980 and THEXY_RS06975 and THEXY_RS05615

9. 1-octadecanoyl-sn-glycerol 3-phosphate O-acyltransferase (n-C18:0) (rxn08088_c0), EC 2.3.1.51
   2 H+ + Octadecanoyl-ACP + 1-octadecanoyl-sn-glycerol 3-phosphate → ACP + 1,2-dioctadecanoyl-sn-glycerol 3-phosphate  (cytosol)
   Genes: THEXY_RS06345 and THEXY_RS02080

10. CDP-diacylglycerol synthetase (n-C18:0) (rxn08311_c0), EC 2.7.7.41
   CTP + 1,2-dioctadecanoyl-sn-glycerol 3-phosphate ⇌ PPi + H+ + CDP-1,2-dioctadecanoylglycerol  (cytosol)
   Genes: THEXY_RS06640

11. Phosphatidylglycerol synthase (n-C18:0) (rxn09113_c0), EC 2.7.8.5
   Glycerol-3-phosphate + CDP-1,2-dioctadecanoylglycerol ⇌ CMP + Phosphatidylglycerophosphate dioctadecanoyl  (cytosol)
   Genes: THEXY_RS06505 and THEXY_RS08610

12. phosphatidylglycerol phosphate phosphatase (n-C18:0) (rxn09106_c0), EC 3.1.3.27
   H2O + Phosphatidylglycerophosphate dioctadecanoyl → Phosphate + H+ + Phosphatidylglycerol dioctadecanoyl  (cytosol)
   Genes: THEXY_RS01020

13. Phosphatidylserine syntase (n-C18:0) (rxn09210_c0), EC 2.7.8.8
   L-Serine + CDP-1,2-dioctadecanoylglycerol → CMP + 2 H+ + phosphatidylserine dioctadecanoyl  (cytosol)

14. Phosphatidylserine decarboxylase (n-C18:0) (rxn09202_c0), EC 4.1.1.65
   2 H+ + phosphatidylserine dioctadecanoyl → CO2 + phosphatidylethanolamine dioctadecanoyl  (cytosol)

15. diacylglycerol kinase (n-C18:0) (rxn08299_c0), EC 2.7.1.107
   ATP + 1,2-Diacyl-sn-glycerol dioctadecanoyl ⇌ ADP + 1,2-dioctadecanoyl-sn-glycerol 3-phosphate  (cytosol)
   Genes: THEXY_RS07660

16. Phosphatidylglycerol synthase (n-C16:0) (rxn09111_c0), EC 2.7.8.5
   Glycerol-3-phosphate + CDP-1,2-dihexadecanoylglycerol ⇌ CMP + Phosphatidylglycerophosphate dihexadecanoyl  (cytosol)
   Genes: THEXY_RS06505 and THEXY_RS08610

17. phosphatidylglycerol phosphate phosphatase (n-C16:0) (rxn09104_c0), EC 3.1.3.27
   H2O + Phosphatidylglycerophosphate dihexadecanoyl → Phosphate + H+ + Phosphatidylglycerol dihexadecanoyl  (cytosol)
   Genes: THEXY_RS01020

18. Phosphatidylglycerol synthase (n-C18:1) (rxn09114_c0), EC 2.7.8.5
   Glycerol-3-phosphate + CDP-1,2-dioctadec-11-enoylglycerol ⇌ CMP + Phosphatidylglycerophosphate dioctadec-11-enoyl  (cytosol)
   Genes: THEXY_RS08610 and THEXY_RS06505

19. phosphatidylglycerol phosphate phosphatase (n-C18:1) (rxn09107_c0), EC 3.1.3.27
   H2O + Phosphatidylglycerophosphate dioctadec-11-enoyl → Phosphate + H+ + Phosphatidylglycerol dioctadec-11-enoyl  (cytosol)
   Genes: THEXY_RS01020

20. glycerol-3-phosphate acyltransferase (C12:0) (rxn08546_c0), EC 2.3.1.15
   Glycerol-3-phosphate + Dodecanoyl-ACP → ACP + 1-dodecanoyl-sn-glycerol 3-phosphate  (cytosol)
   Genes: THEXY_RS06980 and THEXY_RS06975 and THEXY_RS05615

21. 1-tetradecanoyl-sn-glycerol 3-phosphate O-acyltransferase (n-C12:0) (rxn08083_c0), EC 2.3.1.51
   H+ + Dodecanoyl-ACP + 1-dodecanoyl-sn-glycerol 3-phosphate → ACP + 1,2-didodecanoyl-sn-glycerol 3-phosphate  (cytosol)
   Genes: THEXY_RS06345 and THEXY_RS02080

22. CDP-diacylglycerol synthetase (n-C12:0) (rxn08306_c0), EC 2.7.7.41
   CTP + 1,2-didodecanoyl-sn-glycerol 3-phosphate ⇌ PPi + H+ + CDP-1,2-didodecanoylglycerol  (cytosol)
   Genes: THEXY_RS06640

23. Phosphatidylglycerol synthase (n-C12:0) (rxn09108_c0), EC 2.7.8.5
   Glycerol-3-phosphate + CDP-1,2-didodecanoylglycerol ⇌ CMP + Phosphatidylglycerophosphate didodecanoyl  (cytosol)
   Genes: THEXY_RS08610 and THEXY_RS06505

24. phosphatidylglycerol phosphate phosphatase (n-C14:0) (rxn09101_c0), EC 3.1.3.27
   H2O + Phosphatidylglycerophosphate didodecanoyl → Phosphate + H+ + Phosphatidylglycerol didodecanoyl  (cytosol)
   Genes: THEXY_RS01020

25. diacylglycerol kinase (n-C12:0) (rxn08294_c0), EC 2.7.1.107
   ATP + 1,2-Diacyl-sn-glycerol didodecanoyl ⇌ ADP + 1,2-didodecanoyl-sn-glycerol 3-phosphate  (cytosol)
   Genes: THEXY_RS07660

26. glycerol-3-phosphate acyltransferase (C14:0) (rxn08547_c0), EC 2.3.1.15
   Glycerol-3-phosphate + Myristoyl-ACP → ACP + 1-tetradecanoyl-sn-glycerol 3-phosphate  (cytosol)
   Genes: THEXY_RS06980 and THEXY_RS06975 and THEXY_RS05615

27. 1-tetradecanoyl-sn-glycerol 3-phosphate O-acyltransferase (n-C14:0) (rxn08084_c0), EC 2.3.1.51
   H+ + Myristoyl-ACP + 1-tetradecanoyl-sn-glycerol 3-phosphate → ACP + 1,2-ditetradecanoyl-sn-glycerol 3-phosphate  (cytosol)
   Genes: THEXY_RS06345 and THEXY_RS02080

28. CDP-diacylglycerol synthetase (n-C14:0) (rxn08307_c0), EC 2.7.7.41
   CTP + 1,2-ditetradecanoyl-sn-glycerol 3-phosphate ⇌ PPi + H+ + CDP-1,2-ditetradecanoylglycerol  (cytosol)
   Genes: THEXY_RS06640

29. Phosphatidylglycerol synthase (n-C14:0) (rxn09109_c0), EC 2.7.8.5
   Glycerol-3-phosphate + CDP-1,2-ditetradecanoylglycerol ⇌ CMP + Phosphatidylglycerophosphate ditetradecanoyl  (cytosol)
   Genes: THEXY_RS08610 and THEXY_RS06505

30. phosphatidylglycerol phosphate phosphatase (n-C14:0) (rxn09102_c0), EC 3.1.3.27
   H2O + Phosphatidylglycerophosphate ditetradecanoyl → Phosphate + H+ + Phosphatidylglycerol ditetradecanoyl  (cytosol)
   Genes: THEXY_RS01020

31. diacylglycerol kinase (n-C14:0) (rxn08295_c0), EC 2.7.1.107
   ATP + 1,2-Diacyl-sn-glycerol ditetradecanoyl ⇌ ADP + 1,2-ditetradecanoyl-sn-glycerol 3-phosphate  (cytosol)
   Genes: THEXY_RS07660

32. glycerol-3-phosphate acyltransferase (C18:1) (rxn08552_c0), EC 2.3.1.15
   2 H+ + Glycerol-3-phosphate + Octadecenoyl-ACP → ACP + 1-octadec-11-enoyl-sn-glycerol 3-phosphate  (cytosol)
   Genes: THEXY_RS06980 and THEXY_RS06975 and THEXY_RS05615

33. 1-octadec-7-enoyl-sn-glycerol 3-phosphate O-acyltransferase (n-C18:1) (rxn08089_c0), EC 2.3.1.51
   H+ + Octadecenoyl-ACP + 1-octadec-11-enoyl-sn-glycerol 3-phosphate → ACP + 1,2-dioctadec-11-enoyl-sn-glycerol 3-phosphate  (cytosol)
   Genes: THEXY_RS06345 and THEXY_RS02080

34. diacylglycerol kinase (n-C18:1) (rxn08300_c0), EC 2.7.1.107
   ATP + 1,2-Diacyl-sn-glycerol dioctadec-11-enoyl ⇌ ADP + 1,2-dioctadec-11-enoyl-sn-glycerol 3-phosphate  (cytosol)
   Genes: THEXY_RS07660

35. CDP-diacylglycerol synthetase (n-C18:1) (rxn08312_c0), EC 2.7.7.41
   CTP + 1,2-dioctadec-11-enoyl-sn-glycerol 3-phosphate ⇌ PPi + H+ + CDP-1,2-dioctadec-11-enoylglycerol  (cytosol)
   Genes: THEXY_RS06640

36. glycerol-3-phosphate acyltransferase (C14:1) (rxn08548_c0), EC 2.3.1.15
   2 H+ + Glycerol-3-phosphate + Tetradecenoyl-ACP → ACP + 1-tetradec-7-enoyl-sn-glycerol 3-phosphate  (cytosol)
   Genes: THEXY_RS06980 and THEXY_RS06975 and THEXY_RS05615

37. 1-tetradec-7-enoyl-sn-glycerol 3-phosphate O-acyltransferase (n-C14:1) (rxn08085_c0), EC 2.3.1.51
   H+ + Tetradecenoyl-ACP + 1-tetradec-7-enoyl-sn-glycerol 3-phosphate → ACP + 1,2-ditetradec-7-enoyl-sn-glycerol 3-phosphate  (cytosol)
   Genes: THEXY_RS06345 and THEXY_RS02080

38. glycerol-3-phosphate acyltransferase (C16:1) (rxn08550_c0), EC 2.3.1.15
   2 H+ + Glycerol-3-phosphate + Hexadecenoyl-ACP → ACP + 1-hexadec-9-enoyl-sn-glycerol 3-phosphate  (cytosol)
   Genes: THEXY_RS06980 and THEXY_RS06975 and THEXY_RS05615

39. 1-hexadec-7-enoyl-sn-glycerol 3-phosphate O-acyltransferase (n-C16:1) (rxn08087_c0), EC 2.3.1.51
   H+ + Hexadecenoyl-ACP + 1-hexadec-9-enoyl-sn-glycerol 3-phosphate → ACP + 1,2-dihexadec-9-enoyl-sn-glycerol 3-phosphate  (cytosol)
   Genes: THEXY_RS06345 and THEXY_RS02080

40. CDP-diacylglycerol synthetase (n-C16:1) (rxn08310_c0), EC 2.7.7.41
   CTP + 1,2-dihexadec-9-enoyl-sn-glycerol 3-phosphate ⇌ PPi + H+ + CDP-1,2-dihexadec-9-enoylglycerol  (cytosol)
   Genes: THEXY_RS06640

41. Phosphatidylglycerol synthase (n-C16:1) (rxn09112_c0), EC 2.7.8.5
   Glycerol-3-phosphate + CDP-1,2-dihexadec-9-enoylglycerol ⇌ CMP + Phosphatidylglycerophosphate dihexadec-9-enoyl  (cytosol)
   Genes: THEXY_RS08610 and THEXY_RS06505

42. phosphatidylglycerol phosphate phosphatase (n-C16:1) (rxn09105_c0), EC 3.1.3.27
   H2O + Phosphatidylglycerophosphate dihexadec-9-enoyl → Phosphate + H+ + Phosphatidylglycerol dihexadec-9-enoyl  (cytosol)
   Genes: THEXY_RS01020

43. diacylglycerol kinase (n-C16:1) (rxn08298_c0), EC 2.7.1.107
   ATP + 1,2-Diacyl-sn-glycerol dihexadec-9-enoyl ⇌ ADP + 1,2-dihexadec-9-enoyl-sn-glycerol 3-phosphate  (cytosol)
   Genes: THEXY_RS07660

44. glycerol-3-phosphate acyltransferase (C16:0) (rxn08549_c0), EC 2.3.1.15
   2 H+ + Glycerol-3-phosphate + Palmitoyl-ACP → ACP + 1-hexadecanoyl-sn-glycerol 3-phosphate  (cytosol)
   Genes: THEXY_RS06980 and THEXY_RS06975 and THEXY_RS05615

45. 1-hexadecanoyl-sn-glycerol 3-phosphate O-acyltransferase (n-C16:0) (rxn08086_c0), EC 2.3.1.51
   H+ + Palmitoyl-ACP + 1-hexadecanoyl-sn-glycerol 3-phosphate → ACP + 1,2-dihexadecanoyl-sn-glycerol 3-phosphate  (cytosol)
   Genes: THEXY_RS06345 and THEXY_RS02080

46. diacylglycerol kinase (n-C16:0) (rxn08297_c0), EC 2.7.1.107
   ATP + 1,2-Diacyl-sn-glycerol dihexadecanoyl ⇌ ADP + 1,2-dihexadecanoyl-sn-glycerol 3-phosphate  (cytosol)
   Genes: THEXY_RS07660

47. CDP-diacylglycerol synthetase (n-C16:0) (rxn08309_c0), EC 2.7.7.41
   CTP + 1,2-dihexadecanoyl-sn-glycerol 3-phosphate ⇌ PPi + H+ + CDP-1,2-dihexadecanoylglycerol  (cytosol)
   Genes: THEXY_RS06640

48. CTP:sn-glycerol-3-phosphate cytidylyltransferase (rxn00621_c0), EC 2.7.7.39
   CTP + Glycerol-3-phosphate → PPi + CDPglycerol  (cytosol)

49. sn-Glycero-3-phosphocholine glycerophosphohydrolase (rxn00758_c0), EC 3.1.4.2, 3.1.4.46
   H2O + Glycerophosphocholine → H+ + Glycerol-3-phosphate + Choline  (cytosol)
   Genes: THEXY_RS05645

50. sn-Glycero-3-phosphoethanolamine glycerophosphohydrolase (rxn01073_c0), EC 3.1.4.2, 3.1.4.46
   H2O + Glycerophosphoethanolamine → H+ + Glycerol-3-phosphate + Aminoethanol  (cytosol)
   Genes: THEXY_RS05645